YL58 (AGStecher/OMM12-Resource): reductive acetyl coenzyme A pathway I (homoacetogenic bacteria)
Organism: Blautia producta
9 reactions and 7 genes.

- NADP + Formate → CO2 + NADPH in the cytosol. Formate:NADP+ oxidoreductase (EC 1.17.1.10), encoded by QQQ94334_1.
- NADP + 5-10-Methylenetetrahydrofolate ⇌ NADPH + 5-10-Methenyltetrahydrofolate in the cytosol. 5,10-methylenetetrahydrofolate:NADP+ oxidoreductase (EC 1.5.1.5), encoded by QQQ92826_1.
- H2O + 5-10-Methenyltetrahydrofolate ⇌ H+ + 10-Formyltetrahydrofolate in the cytosol. 5,10-Methenyltetrahydrofolate 5-hydrolase(decyclizing) (EC 3.5.4.9), encoded by QQQ92826_1.
- 2 H+ + Acetyl-CoA + Corrinoid ⇌ CoA + Methylcorrinoid + CO in the cytosol. acetyl-CoA:corrinoid protein O-acetyltransferase (EC 2.3.1.169), encoded by QQQ92818_1.
- H2O + 2 Oxidizedferredoxin + CO ⇌ 3 H+ + CO2 + 2 Reducedferredoxin in the cytosol. carbon-monoxide,water:ferredoxin oxidoreductase (EC 1.2.7.4), encoded by QQQ92816_1 or QQQ92885_1.
- 2 H+ + 5-10-Methylenetetrahydrofolate + 2 Reducedferredoxin → 5-Methyltetrahydrofolate + 2 Oxidizedferredoxin in the cytosol. 5-methyltetrahydrofolate:ferredoxin oxidoreductase (EC 1.5.7.1), encoded by QQQ93003_1.
- H+ + 5-Methyltetrahydrofolate + Corrinoid ⇌ Tetrahydrofolate + Methylcorrinoid in the cytosol. 5-Methyltetrahydrofolate:Corrinoid Co-methyltransferase (EC 2.1.1.258), no gene assigned.
- ATP + Formate + Tetrahydrofolate → Phosphate + ADP + 10-Formyltetrahydrofolate in the cytosol. Formate:tetrahydrofolate ligase (ADP-forming) (EC 6.3.4.3), encoded by QQQ91728_1.
- H+ + Acetyl-CoA + H4MPT → CoA + CO + 5-Methyl-H4MPT in the cytosol. carbon monoxide dehydrogenase/acetyl-CoA synthase (CODH/ACS) (EC 2.3.1.169), encoded by QQQ92816_1 or QQQ92885_1 or QQQ92818_1. Closed in the default model.

Genes: QQQ94334_1, QQQ91728_1, QQQ92826_1, QQQ93003_1, QQQ92816_1, QQQ92885_1, QQQ92818_1